One subsystem of TBhypo3815_SEED_model (celawson87/reverseEcology), a genome-scale metabolic model of an organism or community that the file does not name: 13 reactions and 14 genes.
The model file names no subsystems; reactions are grouped by the subsystem or pathway that their identifiers have in BiGG, VMH, KEGG or MetaCyc, so a group may be only a fragment of its pathway.

- NADP + L-Homoserine ⇌ H+ + L-Aspartate4-semialdehyde + NADPH in the cytosol_0. L-Homoserine:NADP+ oxidoreductase (EC 1.1.1.3), encoded by TBhypo3815_CDS_662 or TBhypo3815_CDS_1533.
- NAD + L-Homoserine ⇌ H+ + L-Aspartate4-semialdehyde + NADH in the cytosol_0. L-Homoserine:NAD+ oxidoreductase (EC 1.1.1.3), encoded by TBhypo3815_CDS_662 or TBhypo3815_CDS_1533.
- NAD + 3-Phosphoglycerate ⇌ H+ + NADH + 3-Phosphonooxypyruvate in the cytosol_0. 3-Phospho-D-glycerate:NAD+ 2-oxidoreductase (EC 1.1.1.95), encoded by TBhypo3815_CDS_482.
- Pyruvate + L-Serine ⇌ Hydroxypyruvate + L-Alanine in the cytosol_0. L-Serine:pyruvate aminotransferase (EC 2.6.1.51), encoded by TBhypo3815_CDS_811 and TBhypo3815_CDS_811.
- H2O + Cystathionine → L-Cysteine + NH3 + 2-Oxobutyrate in the cytosol_0. L-Cystathionine Lysteine-lyase (deaminating) (EC 4.4.1.1), encoded by TBhypo3815_CDS_302.
- ATP + L-Homoserine ⇌ O-Phospho-L-homoserine + ADP in the cytosol_0. ATP:L-homoserine O-phosphotransferase (EC 2.7.1.39), encoded by TBhypo3815_CDS_1088.
- H2O + O-Phospho-L-homoserine → L-Threonine + H+ + Phosphate in the cytosol_0. O-Phospho-L-homoserine phospho-lyase (adding water) (EC 4.2.99.2), encoded by TBhypo3815_CDS_1484.
- L-Threonine → NH3 + 2-Oxobutyrate in the cytosol_0. L-threonine ammonia-lyase (EC 4.3.1.19), encoded by TBhypo3815_CDS_1588.
- H+ + ATP + L-Aspartate ⇌ 4-Phospho-L-aspartate + ADP in the cytosol_0. ATP:L-aspartate 4-phosphotransferase (EC 2.7.2.4), encoded by TBhypo3815_CDS_369.
- 4-Phospho-L-aspartate + NADPH → NADP + L-Aspartate4-semialdehyde + Phosphate in the cytosol_0. L-Aspartate-4-semialdehyde:NADP+ oxidoreductase (phosphorylating) (EC 1.2.1.11), encoded by TBhypo3815_CDS_1801.
- H+ + Lipoylprotein + Glycine → CO2 + S-Aminomethyldihydrolipoylprotein in the cytosol_0. glycine:lipoylprotein oxidoreductase (decarboxylating and (EC 1.4.4.2), encoded by TBhypo3815_CDS_1658 or TBhypo3815_CDS_1659.
- Tetrahydrofolate + S-Aminomethyldihydrolipoylprotein → NH3 + 5-10-Methylenetetrahydrofolate + Dihydrolipolprotein in the cytosol_0. S-aminomethyldihydrolipoylprotein:(6S)-tetrahydrofolate (EC 2.1.2.10), encoded by TBhypo3815_CDS_1690 and TBhypo3815_CDS_1425.
- NAD + Dihydrolipolprotein ⇌ H+ + NADH + Lipoylprotein in the cytosol_0. dihydrolipoylprotein:NAD+ oxidoreductase (EC 1.8.1.4), encoded by (TBhypo3815_CDS_1690 and TBhypo3815_CDS_1658 and TBhypo3815_CDS_1659) or (TBhypo3815_CDS_1690 and unknown gene).

Subsystem: Glycine, serine and threonine metabolism